beta-alanine biosynthesis II in an organism or community that the file does not name
Subsystem of BC (cumbof/muODE), a genome-scale metabolic model of an organism or community that the file does not name. It holds 3 reactions and 1 gene.

1. Propanoate:CoA ligase (AMP-forming), EC 6.2.1.17
   ATP + CoA + Propionate → H+ + AMP + PPi + Propionyl-CoA  (cytosol)
   Genes: CP022412_2_1114

2. ATP:propanoate adenylyltransferase, EC 6.2.1.17
   ATP + Propionate → PPi + Propionyladenylate  (cytosol)
   Genes: CP022412_2_1114

3. Propionyladenylate:CoA propionyltransferase, EC 6.2.1.17
   CoA + Propionyladenylate → H+ + AMP + Propionyl-CoA  (cytosol)
   Genes: CP022412_2_1114